Reactions with no subsystem in Desulfotomaculum reducens (strain MI-1) (part 2 of 4)
Subsystem of Path2Models BMID000000140929, a genome-scale metabolic model of Desulfotomaculum reducens (strain MI-1). It holds 601 reactions and 391 genes.

142. MNXR23953_i, EC 1.3.1.9
   H(+) + NADH(2-) + a trans tetradec-2-enoyl-[acp] <-> a myristoyl-[acp] + NAD(+)  (intracellular)

143. MNXR63797_i, EC 2.3.1.41
   H(+) + a myristoyl-[acp] + malonyl-CoA <-> CoA + CO(2) + a 3-oxo-palmitoyl-[acp]  (intracellular)
   Genes: MetaCyc_GHP6_2128_MONOMER or MetaCyc_GHP6_2133_MONOMER

144. MNXR37885_i, EC 2.3.1.41
   CO(2) + a 3-oxo-palmitoyl-[acp] + holo-[acyl-carrier protein] <-> a myristoyl-[acp] + a malonyl-[acp]  (intracellular)

145. MNXR64018_i, EC 2.3.1.41
   a cis-delta19-C38:1-[acp] + a malonyl-[acp] <-> a cis-delta21-3-oxo-C40:1-[acp] + CO(2) + holo-[acyl-carrier protein]  (intracellular)
   Genes: MetaCyc_GHP6_2133_MONOMER

146. MNXR64043_i, EC 1.1.1.100
   H(+) + a cis-delta21-3-oxo-C40:1-[acp] + NADPH <-> a cis-delta21-3-hydroxyC40:1-[acp] + NADP(+)  (intracellular)
   Genes: MetaCyc_GHP6_2130_MONOMER

147. MNXR1262_i
   H(+) + cobalt-precorrin-6A + NADPH <-> cobalt-precorrin-6B + NADP(+)  (intracellular)
   Genes: MetaCyc_GHP6_2787_MONOMER

148. MNXR17541_i, EC 2.1.1.-
   H(+) + S-adenosyl-L-homocysteine + cobalt-precorrin-7 <-> S-adenosyl-L-methionine + cobalt-precorrin-6B  (intracellular)
   Genes: MetaCyc_GHP6_2792_MONOMER

149. MNXR37815_i, EC 2.1.1.151
   H(+) + S-adenosyl-L-homocysteine + cobalt-precorrin-3 <-> S-adenosyl-L-methionine + cobalt-precorrin-2  (intracellular)
   Genes: MetaCyc_GHP6_2814_MONOMER

150. RXN-13826
   precorrin-7: C44H52N4O14 + S-adenosyl-L-methionine <-> precorrin-8X(7-) + S-adenosyl-L-homocysteine + 2 H(+)  (intracellular)
   Genes: MetaCyc_GHP6_2791_MONOMER or MetaCyc_GHP6_2792_MONOMER

151. RXN-13824
   precorrin-6B + S-adenosyl-L-methionine <-> precorrin-7: C44H52N4O14 + S-adenosyl-L-homocysteine + CO(2) + 3 H(+)  (intracellular)
   Genes: MetaCyc_GHP6_2791_MONOMER or MetaCyc_GHP6_2792_MONOMER

152. MNXR37816_i, EC 2.1.1.131
   H(+) + S-adenosyl-L-methionine + cobalt-precorrin-3 <-> S-adenosyl-L-homocysteine + cobalt-precorrin-4  (intracellular)
   Genes: MetaCyc_GHP6_2788_MONOMER

153. MNXR37817_i, EC 2.1.1.133
   S-adenosyl-L-homocysteine + cobalt-precorrin-5A <-> S-adenosyl-L-methionine + cobalt-precorrin-4  (intracellular)
   Genes: MetaCyc_GHP6_2790_MONOMER

154. MNXR24120_i, EC 2.4.99.17
   2 H(+) + an epoxyqueuosine34 in tRNA + adenine + L-methionine zwitterion <-> a 7-aminomethyl-7-deazaguanosine34 in tRNA + S-adenosyl-L-methionine  (intracellular)
   Genes: MetaCyc_GHP6_1721_MONOMER

155. MNXR63854_i, EC 2.4.2.29
   7-ammoniomethyl-7-deazaguanine + a guanine34 in tRNA <-> a 7-aminomethyl-7-deazaguanosine34 in tRNA + guanine  (intracellular)
   Genes: MetaCyc_GHP6_1722_MONOMER

156. MNXR62085_i, EC 2.4.2.29
   H(+) + queuine + a guanine34 in tRNA <-> guanine + queuosine at position 34 of a tRNA  (intracellular)
   Genes: MetaCyc_GHP6_1722_MONOMER

157. MNXR49556_i
   an epoxyqueuosine34 in tRNA <-> queuosine at position 34 of a tRNA  (intracellular)

158. MNXR24172_i, EC 3.2.2.1
   H2O + guanosine <-> aldehydo-D-ribose + guanine  (intracellular)

159. MNXR6175_i, EC 3.2.2.3
   H2O + uridine <-> uracil + aldehydo-D-ribose  (intracellular)

160. MNXR5507_i, EC 3.2.2.-
   H2O + cytidine <-> aldehydo-D-ribose + cytosine  (intracellular)

161. MNXR62118_i, EC 2.7.1.15
   H(+) + ADP + D-ribose 5-phosphate <-> aldehydo-D-ribose + ATP  (intracellular)
   Genes: MetaCyc_GHP6_2597_MONOMER

162. MNXR24255_i
   beta-D-ribose <-> aldehydo-D-ribose  (intracellular)

163. MNXR20082_i, EC 3.2.2.7
   H2O + adenosine <-> adenine + aldehydo-D-ribose  (intracellular)

164. MNXR36765_i, EC 2.1.1.131
   2 H(+) + precorrin-4(8-) + S-adenosyl-L-homocysteine <-> S-adenosyl-L-methionine + precorrin-3B  (intracellular)
   Genes: MetaCyc_GHP6_2788_MONOMER

165. S-adenosyl-L-methionine:tRNA 5-methylaminomethyl-2-thiouridine methyltransferase, EC 2.1.1.61
   H(+) + S-adenosyl-L-homocysteine + tRNA containing 5-methylaminomethyl-2-thiouridylate <-> S-adenosyl-L-methionine + a tRNA containing 5-aminomethyl-2-thiouridine  (intracellular)
   Genes: MetaCyc_GHP6_809_MONOMER

166. MNXR5286_i, EC 2.1.1.107
   H(+) + 2 S-adenosyl-L-homocysteine + precorrin-2(7-) <-> 2 S-adenosyl-L-methionine + uroporphyrinogen III(8-)  (intracellular)
   Genes: MetaCyc_GHP6_1287_MONOMER

167. MNXR36762_i, EC 2.1.1.201
   H(+) + 5-methoxy-2-methyl-3-octaprenylhydroquinone + S-adenosyl-L-homocysteine <-> S-adenosyl-L-methionine + 6-methoxy-2-octaprenylhydroquinone  (intracellular)
   Genes: MetaCyc_GHP6_2264_MONOMER

168. MNXR36761_i, EC 1.14.13.-
   H2O + NADP(+) + 6-methoxy-2-octaprenylhydroquinone <-> H(+) + 2-methoxy-6-(all-trans-octaprenyl)phenol + dioxygen + NADPH  (intracellular)

169. MNXR21085_i
   H(+) + 2-hydroxy-5-carboxymuconate-6-semialdehyde <-> 3,4-dihydroxybenzoate + dioxygen  (intracellular)

170. MNXR61914_i, EC 1.9.3.1
   2 H2O + 4 ferricytochrome c <-> 4 a reduced c-type cytochrome + dioxygen  (intracellular)

171. MNXR61471_i, EC 1.7.2.2
   7 H(+) + nitrite + 6 a reduced c-type cytochrome <-> NH4(+) + 2 H2O + 6 ferricytochrome c  (intracellular)
   Genes: MetaCyc_GHP6_744_MONOMER

172. MNXR37222_i, EC 2.5.1.61
   4 H(+) + H2O + 4 porphobilinogen(1-) <-> 4 H(+) + 4 NH4(+) + hydroxymethylbilane  (intracellular)
   Genes: MetaCyc_GHP6_2228_MONOMER

173. MNXR24220_i, EC 1.7.2.2
   7 H(+) + nitrite + 6 a reduced cytochrome c552 <-> 6 an oxidized cytochrome c552 + NH4(+) + 2 H2O  (intracellular)
   Genes: MetaCyc_GHP6_744_MONOMER

174. MNXR24226_i
   H(+) + NH4(+) <-> NH4(+)  (intracellular)

175. MNXR37249_i, EC 3.5.4.8
   H2O + 4-aminoimidazole <-> 2 H(+) + NH4(+) + 4-imidazolone  (intracellular)

176. MNXR37275_i, EC 3.5.2.-
   H(+) + H2O + 4-imidazolone <-> N-formimidoylglycine zwitterion  (intracellular)

177. MNXR62931_i, EC 1.4.3.19
   H(+) + 2-iminoacetate + H2O <-> NH4(+) + glyoxylate  (intracellular)

178. MNXR21402_i
   N-acetylmuramoyl-L-alanyl-D-isoglutaminyl-N-(β-D-asparatyl)-L-lysyl-D-alanine-diphosphoundecaprenyl-N-acetylglucosamine + NH4(+) <-> N-acetylmuramoyl-L-alanyl-D-isoglutaminyl-N-(β-D-asparaginyl)-L-lysyl-D-alanine-diphosphoundecaprenyl-N-acetylglucosamine + H2O  (intracellular)

179. MNXR62355_i, EC 2.4.1.129
   H(+) + a peptidoglycan dimer (tetrapeptide) + Undecaprenyl diphosphate <-> 2 N-acetylmuramoyl-L-alanyl-D-isoglutaminyl-N-(β-D-asparaginyl)-L-lysyl-D-alanine-diphosphoundecaprenyl-N-acetylglucosamine  (intracellular)
   Genes: MetaCyc_GHP6_712_MONOMER or MetaCyc_GHP6_945_MONOMER or MetaCyc_GHP6_2159_MONOMER or MetaCyc_GHP6_2619_MONOMER

180. MNXR21404_i
   H(+) + N-acetylmuramoyl-L-alanyl-D-glutamyl-L-lysyl-D-alanine-diphosphoundecaprenyl-N-acetylglucosamine + NH4(+) <-> H(+) + N-acetylmuramoyl-L-alanyl-D-isoglutaminyl-L-lysyl-D-alanyl-diphosphoundecaprenyl-N-acetylglucosamine + H2O  (intracellular)

181. MNXR21403_i, EC 6.3.1.12
   H(+) + N-acetylmuramoyl-L-alanyl-D-isoglutaminyl-N-(β-D-asparatyl)-L-lysyl-D-alanine-diphosphoundecaprenyl-N-acetylglucosamine + ADP + phosphate <-> N-acetylmuramoyl-L-alanyl-D-isoglutaminyl-L-lysyl-D-alanyl-diphosphoundecaprenyl-N-acetylglucosamine + ATP + D-aspartate(1-)  (intracellular)

182. 2,3-diaminopropanoate ammonia-lyase (adding water; pyruvate-forming), EC 4.3.1.15
   H(+) + 3-amino-L-alanine + H2O <-> 2 NH4(+) + pyruvate  (intracellular)
   Genes: MetaCyc_GHP6_285_MONOMER

183. pyridoxal 5'-phosphate synthase (glutamine hydrolyzing), EC 4.3.3.6
   H(+) + pyridoxal 5'-phosphate + 4 H2O + phosphate <-> NH4(+) + D-glyceraldehyde 3-phosphate + D-ribose 5-phosphate  (intracellular)
   Genes: MetaCyc_GHP6_15_MONOMER or MetaCyc_GHP6_448_MONOMER or MetaCyc_GHP6_660_MONOMER

184. pyridoxal 5'-phosphate synthase (glutamine hydrolyzing), EC 4.3.3.6
   H(+) + pyridoxal 5'-phosphate + 3 H2O + L-glutamate + phosphate <-> L-glutamine zwitterion + D-glyceraldehyde 3-phosphate + D-ribose 5-phosphate  (intracellular)
   Genes: MetaCyc_GHP6_15_MONOMER or MetaCyc_GHP6_448_MONOMER or MetaCyc_GHP6_660_MONOMER

185. MNXR63001_i
   L-glutamate + N-acetylglutaminylglutamine amide <-> L-glutamine zwitterion + N-acetylglutaminylglutamine  (intracellular)
   Genes: MetaCyc_GHP6_16_MONOMER or MetaCyc_GHP6_2063_MONOMER

186. Monocarboxylic acid amide amidohydrolase, EC 3.5.1.4
   H2O + monocarboxylic acid amide <-> H(+) + NH4(+) + fatty acid anion  (intracellular)
   Genes: MetaCyc_GHP6_2408_MONOMER

187. N-Acyl-D-amino acid amidohydrolase, EC 3.5.1.81
   H2O + a N-acyl-D-amino acid <-> fatty acid anion + a D-amino acid  (intracellular)
   Genes: MetaCyc_GHP6_289_MONOMER

188. Carboxylic-ester hydrolase, EC 3.1.1.1
   H(+) + fatty acid anion + a primary alcohol <-> carboxylic ester + H2O  (intracellular)
   Genes: MetaCyc_GHP6_2075_MONOMER

189. ammonia:acceptor oxidoreductase, EC 1.7.99.1
   AH2 + hydroxylamine <-> NH4(+) + H2O + an oxidized electron acceptor  (intracellular)
   Genes: MetaCyc_GHP6_456_MONOMER or MetaCyc_GHP6_3023_MONOMER or MetaCyc_GHP6_3025_MONOMER

190. MNXR62055_i, EC 1.14.-.-
   H2O + 3-demethylubiquinol-8 + an oxidized electron acceptor <-> 5-methoxy-2-methyl-3-octaprenylhydroquinone + AH2 + dioxygen  (intracellular)

191. MNXR61909_i, EC 1.3.99.-
   crotonobetainyl-CoA + AH2 <-> gamma-butyrobetainyl-CoA + an oxidized electron acceptor  (intracellular)
   Genes: MetaCyc_GHP6_614_MONOMER

192. MNXR57578_i, EC 4.1.99.19
   2 H(+) + 2-iminoacetate + 5'-deoxyadenosine + L-methionine zwitterion + 4-methylphenol + an oxidized electron acceptor <-> S-adenosyl-L-methionine + AH2 + L-tyrosine zwitterion  (intracellular)
   Genes: MetaCyc_GHP6_87_MONOMER

193. MNXR1632_i, EC 2.1.1.64
   H(+) + S-adenosyl-L-homocysteine + ubiquinol-8 <-> S-adenosyl-L-methionine + 3-demethylubiquinol-8  (intracellular)

194. MNXR61903_i, EC 2.1.1.80
   S-adenosyl-L-methionine + peptidyl-glutamate <-> a protein-L-glutamate--O5-methyl-ester + S-adenosyl-L-homocysteine  (intracellular)
   Genes: MetaCyc_GHP6_1319_MONOMER or MetaCyc_GHP6_2451_MONOMER

195. MNXR62022_i, EC 3.1.1.61
   methanol + peptidyl-glutamate <-> a protein-L-glutamate--O5-methyl-ester + H2O  (intracellular)
   Genes: MetaCyc_GHP6_2506_MONOMER

196. MNXR24116_i
   H(+) + S-adenosyl-L-homocysteine + a [protein]-N5-methyl-L-glutamine <-> S-adenosyl-L-methionine + a [protein]-L-glutamine  (intracellular)
   Genes: MetaCyc_GHP6_3258_MONOMER

197. MNXR57541_i, EC 2.1.1.221
   H(+) + S-adenosyl-L-homocysteine + N1-methylguanine9 in tRNA <-> guanine9 in tRNA + S-adenosyl-L-methionine  (intracellular)
   Genes: MetaCyc_GHP6_2109_MONOMER

198. MNXR57540_i, EC 2.1.1.228
   H(+) + S-adenosyl-L-homocysteine + N1-methylguanine37 in tRNA <-> guanine37 in tRNA + S-adenosyl-L-methionine  (intracellular)
   Genes: MetaCyc_GHP6_2109_MONOMER

199. MNXR63990_i, EC 2.8.1.8
   2 5'-deoxyadenosine + 2 L-methionine zwitterion + a [lipoyl-carrier protein] N6-lipoyl-L-lysine <-> 2 S-adenosyl-L-methionine + a [lipoyl-carrier protein] N6-octanoyl-L-lysine + 2 hydrogen sulfide  (intracellular)
   Genes: MetaCyc_GHP6_653_MONOMER

200. MNXR63877_i
   ATP + octanoate + lipoylprotein <-> diphosphate(3-) + AMP + a [lipoyl-carrier protein] N6-octanoyl-L-lysine  (intracellular)

201. MNXR63989_i, EC 2.3.1.181
   an octanoyl-[acp] + lipoylprotein <-> a [lipoyl-carrier protein] N6-octanoyl-L-lysine + holo-[acyl-carrier protein]  (intracellular)
   Genes: MetaCyc_GHP6_652_MONOMER

202. MNXR37880_i, EC 2.3.1.41
   CO(2) + a 3-oxo-hexanoyl-[acp] + holo-[acyl-carrier protein] <-> a butyryl-[acp] + a malonyl-[acp]  (intracellular)
   Genes: MetaCyc_GHP6_2133_MONOMER

203. MNXR63792_i, EC 2.3.1.41
   H(+) + a butyryl-[acp] + malonyl-CoA <-> CoA + CO(2) + a 3-oxo-hexanoyl-[acp]  (intracellular)
   Genes: MetaCyc_GHP6_2128_MONOMER or MetaCyc_GHP6_2133_MONOMER

204. MNXR23864_i, EC 1.1.1.100
   H(+) + NADPH + a 3-oxo-hexanoyl-[acp] <-> an (R)-3-hydroxyhexanoyl-[acp] + NADP(+)  (intracellular)

205. MNXR23865_i, EC 4.2.1.59
   H2O + a trans hex-2-enoyl-[acp] <-> an (R)-3-hydroxyhexanoyl-[acp]  (intracellular)

206. MNXR32099_i, EC 1.3.1.54
   H(+) + NADPH + precorrin-6A <-> NADP(+) + precorrin-6B  (intracellular)
   Genes: MetaCyc_GHP6_2787_MONOMER

207. MNXR37828_i, EC 1.14.13.-
   3 H(+) + NADP(+) + divinyl protochlorophyllide a <-> NADPH + 131-oxo-magnesium-protoporphyrin IX 13-monomethyl ester  (intracellular)

208. MNXR37827_i, EC 1.14.13.-
   3 H(+) + NADP(+) + 131-oxo-magnesium-protoporphyrin IX 13-monomethyl ester <-> NADPH + 131-hydroxy-magnesium-protoporphyrin IX 13-monomethyl ester  (intracellular)

209. MNXR52397_i, EC 1.14.13.-
   H2O + NADPH + magnesium-protoporphyrin IX 13-monomethyl ester <-> 3 H(+) + NADP(+) + 131-hydroxy-magnesium-protoporphyrin IX 13-monomethyl ester  (intracellular)

210. hydrogen:NADP+ oxidoreductase, EC 1.12.1.2, 1.12.1.3
   H(+) + NADPH <-> NADP(+) + H2  (intracellular)
   Genes: MetaCyc_GHP6_495_MONOMER or MetaCyc_GHP6_497_MONOMER or MetaCyc_GHP6_1493_MONOMER or MetaCyc_GHP6_1707_MONOMER or MetaCyc_GHP6_1710_MONOMER or MetaCyc_GHP6_1850_MONOMER or MetaCyc_GHP6_3379_MONOMER

211. MNXR63898_i, EC 1.12.99.6
   2 H(+) + H2 + a menaquinone <-> 2 H(+) + a menaquinol  (intracellular)
   Genes: MetaCyc_GHP6_495_MONOMER or MetaCyc_GHP6_497_MONOMER or MetaCyc_GHP6_1493_MONOMER or MetaCyc_GHP6_1707_MONOMER or MetaCyc_GHP6_1710_MONOMER or MetaCyc_GHP6_1850_MONOMER or MetaCyc_GHP6_3379_MONOMER

212. MNXR63934_i, EC 1.3.5.3
   protoporphyrinogen(2-) + 3 a menaquinone <-> 3 a menaquinol + Protoporphyrin  (intracellular)

213. MNXR52426_i, EC 1.7.5.1
   2 H(+) + nitrite + H2O + a menaquinone <-> 2 H(+) + nitrate + a menaquinol  (intracellular)
   Genes: MetaCyc_GHP6_1498_MONOMER or MetaCyc_GHP6_3288_MONOMER

214. MNXR52112_i, EC 1.3.5.4
   succinate(2-) + a menaquinone <-> a menaquinol + fumarate(2-)  (intracellular)
   Genes: MetaCyc_GHP6_1926_MONOMER

215. MNXR22505_i, EC 4.3.2.1
   L-canavanine + fumarate(2-) <-> canavaninosuccinate  (intracellular)
   Genes: MetaCyc_GHP6_304_MONOMER

216. MNXR20784_i, EC 6.3.4.5
   H(+) + canavaninosuccinate + diphosphate(3-) + AMP <-> O-ureidohomoserine + ATP + L-aspartate(1-)  (intracellular)
   Genes: MetaCyc_GHP6_303_MONOMER

217. MNXR62049_i, EC 1.9.6.1
   nitrite + ferricytochrome <-> nitrate + ferrocytochrome  (intracellular)
   Genes: MetaCyc_GHP6_1498_MONOMER or MetaCyc_GHP6_3288_MONOMER

218. Hydrogen:NAD+ oxidoreductase, EC 1.12.1.2, 1.8.1.15
   H(+) + NADH(2-) <-> NAD(+) + H2  (intracellular)
   Genes: MetaCyc_GHP6_495_MONOMER or MetaCyc_GHP6_497_MONOMER or MetaCyc_GHP6_1493_MONOMER or MetaCyc_GHP6_1707_MONOMER or MetaCyc_GHP6_1710_MONOMER or MetaCyc_GHP6_1850_MONOMER or MetaCyc_GHP6_3379_MONOMER

219. MNXR62576_i
   2 H(+) + a reduced hydrogenase 3 <-> an oxidized hydrogenase 3 + H2  (intracellular)
   Genes: MetaCyc_GHP6_495_MONOMER or MetaCyc_GHP6_497_MONOMER or MetaCyc_GHP6_1493_MONOMER or MetaCyc_GHP6_1707_MONOMER or MetaCyc_GHP6_1710_MONOMER or MetaCyc_GHP6_1850_MONOMER or MetaCyc_GHP6_3379_MONOMER

220. MNXR22038_i
   H(+) + a reduced hydrogenase 3 + CO(2) <-> an oxidized hydrogenase 3 + formate  (intracellular)

221. glycinamide ribonucleotide transformylase, EC 2.1.2.-
   H(+) + N(2)-formyl-N(1)-(5-phospho-D-ribosyl)glycinamide(2-) + ADP + phosphate <-> ATP + formate + N(1)-(5-phospho-D-ribosyl)glycinamide(1-)  (intracellular)
   Genes: MetaCyc_GHP6_2430_MONOMER

222. GTP 7,8-8,9-dihydrolase, EC 3.5.4.16
   H2O + GTP <-> H(+) + formate + 7,8-dihydroneopterin 3'-triphosphate(4-)  (intracellular)
   Genes: MetaCyc_GHP6_1813_MONOMER

223. Formyl-L-methionyl peptide amidohydrolase, EC 3.5.1.88
   H2O + formyl-L-methionyl peptide <-> H(+) + formate + methionyl peptide  (intracellular)
   Genes: MetaCyc_GHP6_1645_MONOMER or MetaCyc_GHP6_1760_MONOMER

224. MNXR22734_i, EC 6.3.4.3
   ADP + an N10-formyl-tetrahydrofolate + phosphate <-> a tetrahydrofolate-glutamate + ATP + formate  (intracellular)
   Genes: MetaCyc_GHP6_142_MONOMER

225. MNXR37108_i, EC 6.3.2.17
   a tetrahydrofolate-glutamate + ATP + L-glutamate <-> a tetrahydrofolate-glutamate + ADP + phosphate  (intracellular)
   Genes: MetaCyc_GHP6_2626_MONOMER

226. Reduced ferredoxin:dinitrogen oxidoreductase (ATP-hydrolysing), EC 1.18.6.1
   H2 <-> 2 H(+) + 2 e(-)  (intracellular)
   Genes: MetaCyc_GHP6_157_MONOMER or MetaCyc_GHP6_1382_MONOMER

227. MNXR64198_i
   thioredoxin <-> thioredoxin disulfide + 2 e(-)  (intracellular)

228. O3-acetyl-L-serine:thiosulfate 2-amino-2-carboxyethyltransferase (reducing, L-cysteine-forming), EC 2.5.1.47, 2.5.1.49, 4.2.99.8
   H(+) + thioredoxin + trioxidosulfanidosulfate(1-) + O-acetyl-L-serine zwitterion <-> thioredoxin disulfide + acetate + L-cysteine zwitterion + HSO(3)(-)  (intracellular)
   Genes: Dred_1362 or Dred_2871

229. O3-Acetyl-L-serine acetate-lyase (adding hydrogen sulfide), EC 2.5.1.47
   2 H(+) + acetate + L-selenocysteine zwitterion <-> H(+) + O-acetyl-L-serine zwitterion + hydrogen selenide  (intracellular)
   Genes: MetaCyc_GHP6_2951_MONOMER

230. MNXR62703_i
   H(+) + NADPH + glutathioselenol(1-) <-> NADP(+) + glutathione + hydrogen selenide  (intracellular)

231. MNXR62701_i
   H(+) + NADPH + selenodiglutathione(2-) <-> H(+) + NADP(+) + glutathione + glutathioselenol(1-)  (intracellular)

232. MNXR62674_i, EC 1.8.4.9
   3 H(+) + selenous acid + AMP + glutathione disulfide(2-) <-> 2 H(+) + adenosine 5'-phosphoselenate + 2 glutathione  (intracellular)

233. reduced-riboflavin:NADP+ oxidoreductase, EC 1.5.1.30, 1.5.1.41
   2 H(+) + riboflavin + NADPH <-> H(+) + reduced riboflavin + NADP(+)  (intracellular)
   Genes: MetaCyc_GHP6_485_MONOMER or MetaCyc_GHP6_2536_MONOMER

234. MNXR61626_i, EC 1.1.1.157
   H(+) + NADPH + acetoacetyl-CoA <-> (S)-3-hydroxybutanoyl-CoA(4-) + NADP(+)  (intracellular)
   Genes: MetaCyc_GHP6_1546_MONOMER or MetaCyc_GHP6_1835_MONOMER or MetaCyc_GHP6_1945_MONOMER

235. MNXR62429_i, EC 1.1.1.35
   H(+) + NADH(2-) + acetoacetyl-CoA <-> (S)-3-hydroxybutanoyl-CoA(4-) + NAD(+)  (intracellular)
   Genes: MetaCyc_GHP6_1835_MONOMER

236. MNXR23952_i, EC 1.3.1.9
   H(+) + NADH(2-) + a trans dodec-2-enoyl-[acp] <-> a dodecanoyl-[acp] + NAD(+)  (intracellular)

237. MNXR63796_i, EC 2.3.1.41
   H(+) + a dodecanoyl-[acp] + malonyl-CoA <-> CoA + CO(2) + a 3-oxo-myristoyl-[acp]  (intracellular)
   Genes: MetaCyc_GHP6_2128_MONOMER or MetaCyc_GHP6_2133_MONOMER

238. MNXR23878_i, EC 1.1.1.100
   H(+) + NADPH + a 3-oxo-myristoyl-[acp] <-> NADP(+) + an (3R)-3-hydroxymyristoyl-[acp]  (intracellular)
   Genes: MetaCyc_GHP6_2130_MONOMER

239. MNXR23879_i, EC 4.2.1.59
   H2O + a trans tetradec-2-enoyl-[acp] <-> an (3R)-3-hydroxymyristoyl-[acp]  (intracellular)
   Genes: MetaCyc_GHP6_3192_MONOMER

240. MNXR20967_i, EC 1.3.1.10
   H(+) + a trans-Δ3-cis-Δ7-tetradecenoyl-[acp] + NADPH <-> a cis-Δ7-tetradecenoyl-[acp] + NADP(+)  (intracellular)

241. MNXR37316_i, EC 2.3.1.41
   a 3-oxo-cis-Δ9-hexadecenoyl-[acp] + CO(2) + holo-[acyl-carrier protein] <-> a cis-Δ7-tetradecenoyl-[acp] + a malonyl-[acp]  (intracellular)
   Genes: MetaCyc_GHP6_2133_MONOMER

242. MNXR64033_i, EC 2.3.1.41
   a cis-delta7-C26:1-[acp] + a malonyl-[acp] <-> a cis-delta9-3-oxo-C28:1-[acp] + CO(2) + holo-[acyl-carrier protein]  (intracellular)
   Genes: MetaCyc_GHP6_2133_MONOMER

243. MNXR64035_i, EC 1.1.1.100
   H(+) + a cis-delta9-3-oxo-C28:1-[acp] + NADPH <-> a cis-delta9-3-hydroxyC28:1-[acp] + NADP(+)  (intracellular)
   Genes: MetaCyc_GHP6_2130_MONOMER

244. MNXR20971_i, EC 1.3.1.10
   H(+) + a trans-Δ3-cis-Δ9-hexadecenoyl-[acp] + NADPH <-> NADP(+) + a palmitoleoyl-[acp]  (intracellular)

245. MNXR37888_i, EC 3.1.2.14
   H2O + a palmitoleoyl-[acp] <-> H(+) + holo-[acyl-carrier protein] + palmitoleate  (intracellular)

246. MNXR37413_i, EC 2.3.1.41
   a 3-oxo-pimelyl-[acp] methyl ester + CO(2) + holo-[acyl-carrier protein] <-> a glutaryl-[acp] methyl ester + a malonyl-[acp]  (intracellular)
   Genes: MetaCyc_GHP6_2133_MONOMER

247. MNXR64084_i, EC 2.3.1.41
   a cis-delta15-C34:1-[acp] + a malonyl-[acp] <-> a cis-delta17-3-oxo-C36:1-[acp] + CO(2) + holo-[acyl-carrier protein]  (intracellular)
   Genes: MetaCyc_GHP6_2133_MONOMER

248. MNXR64086_i, EC 1.1.1.100
   H(+) + a cis-delta17-3-oxo-C36:1-[acp] + NADPH <-> a cis-delta17-3-hydroxyC36:1-[acp] + NADP(+)  (intracellular)

249. MNXR20331_i, EC 1.3.1.10
   H(+) + a trans-2-enoyl-[acyl-carrier protein] + NADPH <-> NADP(+) + a 2,3,4-saturated fatty acyl-[acp]  (intracellular)

250. MNXR36837_i, EC 2.3.1.41
   CO(2) + a 3-oxoacyl-[acp] + holo-[acyl-carrier protein] <-> a 2,3,4-saturated fatty acyl-[acp] + a malonyl-[acp]  (intracellular)
   Genes: MetaCyc_GHP6_2133_MONOMER

251. MNXR63931_i, EC 2.3.1.51
   a 1,2-diacylglycerol-3-phosphate + holo-[acyl-carrier protein] <-> 1-acyl-sn-glycerol 3-phosphate + a 2,3,4-saturated fatty acyl-[acp]  (intracellular)

252. acyl-ACP:1-acyl-sn-glycerol-3-phosphate 2-O-acyltransferase, EC 2.3.1.51
   a 1,2-diacylglycerol-3-phosphate + holo-[acyl-carrier protein] <-> 1-acyl-sn-glycerol 3-phosphate + acyl-[acyl-carrier protein]  (intracellular)
   Genes: MetaCyc_GHP6_1196_MONOMER

253. acyl-ACP:sn-glycerol-3-phosphate 1-O-acyltransferase, EC 2.3.1.15
   sn-glycerol 3-phosphate(2-) + acyl-[acyl-carrier protein] <-> 1-acyl-sn-glycerol 3-phosphate + holo-[acyl-carrier protein]  (intracellular)
   Genes: MetaCyc_GHP6_2134_MONOMER

254. MNXR37315_i, EC 2.3.1.41
   a 3-oxo-cis-Δ7-tetradecenoyl-[acp] + CO(2) + holo-[acyl-carrier protein] <-> a cis-Δ5-dodecenoyl-[acp] + a malonyl-[acp]  (intracellular)
   Genes: MetaCyc_GHP6_2128_MONOMER or MetaCyc_GHP6_2133_MONOMER

255. MNXR24132_i, EC 1.3.1.10
   H(+) + a trans-Δ3-cis-Δ5-dodecenoyl-[acp] + NADPH <-> a cis-Δ5-dodecenoyl-[acp] + NADP(+)  (intracellular)

256. MNXR64075_i, EC 1.1.1.100
   H(+) + a cis,cis-delta11,23-3-oxo-C42:2-[acp] + NADPH <-> a cis,cis-delta11,23-3-hydroxyC42:2-[acp] + NADP(+)  (intracellular)
   Genes: MetaCyc_GHP6_2130_MONOMER

257. MNXR64058_i, EC 1.1.1.100
   H(+) + a cis,cis-delta5,17-3-oxo-C36:2-[acp] + NADPH <-> a cis,cis-delta5,17-3-hydroxyC36:2[acp] + NADP(+)  (intracellular)
   Genes: MetaCyc_GHP6_2130_MONOMER

258. MNXR3146_i, EC 1.1.1.86
   H(+) + (S)-2-hydroxy-2-ethyl-3-oxobutanoate + NADPH <-> (2R,3R)-2,3-dihydroxy-3-methylpentanoate + NADP(+)  (intracellular)
   Genes: MetaCyc_GHP6_309_MONOMER

259. MNXR64025_i, EC 1.1.1.100
   H(+) + a cis,cis-delta17,35-3-oxo-C54:2-[acp] + NADPH <-> a cis,cis-delta17,35-3-hydroxyC54:2-[acp] + NADP(+)  (intracellular)
   Genes: MetaCyc_GHP6_2130_MONOMER

260. MNXR23894_i
   H(+) + a cis-vaccen-2-enoyl-[acp] + NADPH <-> a cis-vaccenoyl-[acp] + NADP(+)  (intracellular)

261. MNXR37890_i, EC 3.1.2.14
   H(+) + cis-vaccenate + holo-[acyl-carrier protein] <-> a cis-vaccenoyl-[acp] + H2O  (intracellular)

262. MNXR64037_i, EC 1.1.1.100
   H(+) + a cis,cis-delta9,21-3-oxo-C40:2-[acp] + NADPH <-> a cis,cis-delta9,21-3-hydroxyC40:2-[acp] + NADP(+)  (intracellular)
   Genes: MetaCyc_GHP6_2130_MONOMER

263. MNXR23868_i, EC 1.1.1.100
   H(+) + NADPH + a 3-oxo-octanoyl-[acp] <-> a (R)-3-hydroxyoctanoyl-[acp] + NADP(+)  (intracellular)
   Genes: MetaCyc_GHP6_2130_MONOMER

264. MNXR20007_i, EC 4.2.1.59
   H2O + a trans oct-2-enoyl-[acp] <-> a (R)-3-hydroxyoctanoyl-[acp]  (intracellular)

265. MNXR24442_i, EC 1.1.1.100
   NADPH + a 3-oxo-behenoyl-[acp] <-> NADP(+) + a (R)-3-hydroxybehenoyl-[acp]  (intracellular)
   Genes: MetaCyc_GHP6_2130_MONOMER

266. MNXR64011_i, EC 1.1.1.100
   H(+) + a cis,cis-delta13,31-3-oxo-C50:2-[acp] + NADPH <-> a cis,cis-delta13,31-3-hydroxy C50:2-[acp] + NADP(+)  (intracellular)
   Genes: MetaCyc_GHP6_2130_MONOMER

267. MNXR24130_i, EC 1.1.1.100
   H(+) + a 3-oxo-cis-Δ5-dodecenoyl-[acp] + NADPH <-> a 3R-hydroxy cis Δ5-dodecenoyl-[acp] + NADP(+)  (intracellular)
   Genes: MetaCyc_GHP6_2130_MONOMER

268. MNXR24131_i, EC 4.2.1.59
   a trans-Δ3-cis-Δ5-dodecenoyl-[acp] + H2O <-> a 3R-hydroxy cis Δ5-dodecenoyl-[acp]  (intracellular)

269. MNXR64052_i, EC 1.1.1.100
   H(+) + a cis-delta7-3-oxo-C26:1-[acp] + NADPH <-> a cis-delta7-3-hydroxyC26:1-[acp] + NADP(+)  (intracellular)
   Genes: MetaCyc_GHP6_2130_MONOMER

270. MNXR64073_i, EC 1.1.1.100
   H(+) + a cis,cis-delta9,27-3-oxo-C46:2-[acp] + NADPH <-> a cis,cis-delta9,27-3-hydroxyC46:2-[acp] + NADP(+)  (intracellular)
   Genes: MetaCyc_GHP6_2130_MONOMER

271. MNXR64065_i, EC 1.1.1.100
   H(+) + a cis,cis-delta15,27-3-oxo-C46:2-[acp] + NADPH <-> a cis,cis-delta15,27-3-hydroxyC46:2-[acp] + NADP(+)  (intracellular)
   Genes: MetaCyc_GHP6_2130_MONOMER

272. MNXR64059_i, EC 1.1.1.100
   H(+) + a cis,cis-delta19,37-3-oxo-C56:2-[acp] + NADPH <-> a cis,cis-delta19,37-3-hydroxy-C56:2-[acp] + NADP(+)  (intracellular)
   Genes: MetaCyc_GHP6_2130_MONOMER

273. MNXR64051_i, EC 1.1.1.100
   H(+) + a cis-delta15-3-oxo-C34:1-[acp] + NADPH <-> a cis-delta15-3-hydroxyC34:1-[acp] + NADP(+)  (intracellular)
   Genes: MetaCyc_GHP6_2130_MONOMER

274. MNXR64039_i, EC 1.1.1.100
   H(+) + a cis-delta13-3-oxo-C32:1-[acp] + NADPH <-> a cis-delta13-3-hydroxyC32:1-[acp] + NADP(+)  (intracellular)
   Genes: MetaCyc_GHP6_2130_MONOMER

275. MNXR23888_i, EC 1.1.1.100
   H(+) + a 3-oxo-petroslinoyl-[acp] + NADPH <-> a (R)-3-hydroxypetroselinoyl-[acp] + NADP(+)  (intracellular)
   Genes: MetaCyc_GHP6_2130_MONOMER

276. MNXR21506_i, EC 1.1.1.100
   H(+) + a 3-oxo-glutaryl-[acp] methyl ester + NADPH <-> a 3R-hydroxyglutaryl-[acp] methyl ester + NADP(+)  (intracellular)
   Genes: MetaCyc_GHP6_2130_MONOMER

277. MNXR64079_i, EC 1.1.1.100
   H(+) + a cis,cis-delta17,29-3-oxo-C48:2-[acp] + NADPH <-> a cis,cis-delta17,29-3-hydroxyC48:2-[acp] + NADP(+)  (intracellular)
   Genes: MetaCyc_GHP6_2130_MONOMER

278. MNXR64021_i, EC 1.1.1.100
   H(+) + a cis-delta11-3-oxo-C30:1-[acp] + NADPH <-> a cis-delta11-3-hydroxyC30:1-[acp] + NADP(+)  (intracellular)
   Genes: MetaCyc_GHP6_2130_MONOMER

279. MNXR23882_i, EC 1.1.1.100
   H(+) + NADPH + a 3-oxo-palmitoyl-[acp] <-> an (R)-3-hydroxypalmitoyl-[acp] + NADP(+)  (intracellular)
   Genes: MetaCyc_GHP6_2130_MONOMER

280. MNXR20008_i, EC 4.2.1.59
   H2O + a trans hexadecenoyl-[acp] <-> an (R)-3-hydroxypalmitoyl-[acp]  (intracellular)

281. MNXR64012_i, EC 1.1.1.100
   H(+) + a cis-delta19-3-oxo-C38:1-[acp] + NADPH <-> a cis-delta19-3-hydroxyC38:1-[acp] + NADP(+)  (intracellular)
   Genes: MetaCyc_GHP6_2130_MONOMER

282. MNXR64031_i, EC 1.1.1.100
   H(+) + a cis,cis-delta13,25-3-oxo-C44:2-[acp] + NADPH <-> a cis,cis-delta13,25-3-hydroxyC44:2-[acp] + NADP(+)  (intracellular)
   Genes: MetaCyc_GHP6_2130_MONOMER

283. MNXR23892_i, EC 1.1.1.100
   H(+) + a 3-oxo-cis-vaccenoyl-[acp] + NADPH <-> a (R)-3-hydroxy-cis-vaccenoyl-[acp] + NADP(+)  (intracellular)
   Genes: MetaCyc_GHP6_2130_MONOMER

284. MNXR23893_i, EC 4.2.1.59
   a (R)-3-hydroxy-cis-vaccenoyl-[acp] <-> a cis-vaccen-2-enoyl-[acp] + H2O  (intracellular)

285. MNXR20965_i, EC 1.1.1.100
   H(+) + a 3-oxo-cis-Δ7-tetradecenoyl-[acp] + NADPH <-> a 3R-hydroxy cis Δ7-tetradecenoyl-[acp] + NADP(+)  (intracellular)
   Genes: MetaCyc_GHP6_2130_MONOMER

286. MNXR20966_i, EC 4.2.1.59
   a 3R-hydroxy cis Δ7-tetradecenoyl-[acp] <-> a trans-Δ3-cis-Δ7-tetradecenoyl-[acp] + H2O  (intracellular)

287. MNXR24381_i, EC 1.3.1.-
   a (1'-hydroxy-3',5'-dioxo-2'-(3''-oxobutanoyl)cyclohexyl)-3,5-dioxohexanethioate-[PKS-acp] + NADPH <-> a (1',5'-dihydroxy-3'-oxo-2'-(3''-oxobutanoyl)cyclohexyl)-3,5-dioxohexanethioate-[PKS-acp] + NADP(+)  (intracellular)
   Genes: MetaCyc_GHP6_817_MONOMER

288. MNXR64091_i, EC 1.1.1.100
   H(+) + a cis,cis-delta19,31-3-oxo-C50:2-[acp] + NADPH <-> a cis,cis-delta19,31-3-hydroxyC50:2-[acp] + NADP(+)  (intracellular)
   Genes: MetaCyc_GHP6_2130_MONOMER

289. MNXR64085_i, EC 1.1.1.100
   H(+) + a cis,cis-delta11,29-3-oxo-C48:2-[acp] + NADPH <-> a cis,cis-delta11,29-3-hydroxy C48:2-[acp] + NADP(+)  (intracellular)
   Genes: MetaCyc_GHP6_2130_MONOMER

290. MNXR64074_i, EC 1.1.1.100
   H(+) + a cis,cis-delta21,39-3-oxo-C58:2-[acp] + NADPH <-> a cis,cis-delta21,39-3-hydroxyC58:2-[acp] + NADP(+)  (intracellular)
   Genes: MetaCyc_GHP6_2130_MONOMER

291. MNXR64040_i, EC 1.1.1.100
   H(+) + a cis,cis-delta7,19-3-oxo-C38:2-[acp] + NADPH <-> a cis,cis-delta7,19-3-hydroxyC38:2-[acp] + NADP(+)  (intracellular)
   Genes: MetaCyc_GHP6_2130_MONOMER

292. MNXR21510_i, EC 1.1.1.100
   H(+) + a 3-oxo-pimelyl-[acp] methyl ester + NADPH <-> a 3R-hydroxypimelyl-[acp] methyl ester + NADP(+)  (intracellular)
   Genes: MetaCyc_GHP6_2130_MONOMER

293. MNXR19616_i, EC 1.1.1.100
   H(+) + NADPH + a 3-oxoacyl-[acp] <-> NADP(+) + a (3R)-3-hydroxyacyl-[acyl-carrier protein]  (intracellular)
   Genes: MetaCyc_GHP6_2130_MONOMER

294. MNXR19611_i, EC 4.2.1.59
   H2O + a trans-2-enoyl-[acyl-carrier protein] <-> a (3R)-3-hydroxyacyl-[acyl-carrier protein]  (intracellular)

295. MNXR64024_i, EC 1.1.1.100
   H(+) + a cis,cis-delta5,23-3-oxo-C42:2-[acp] + NADPH <-> a cis,cis-delta5,23-3-hydroxyC42:2-[acp] + NADP(+)  (intracellular)
   Genes: MetaCyc_GHP6_2130_MONOMER

296. MNXR64017_i, EC 1.1.1.100
   H(+) + a cis,cis-delta15,33-3-oxo-C52:2-[acp] + NADPH <-> a cis,cis-delta15,33-3-hydroxy C52:2-[acp] + NADP(+)  (intracellular)
   Genes: MetaCyc_GHP6_2130_MONOMER

297. MNXR64080_i, EC 1.1.1.100
   H(+) + a cis-delta5-3-oxo-C24:1-[acp] + NADPH <-> a cis-delta5-3-hydroxyC24:1-[acp] + NADP(+)  (intracellular)

298. MNXR64056_i, EC 1.1.1.100
   H(+) + a cis,cis-delta7,25-3-oxo-C44:2-[acp] + NADPH <-> a cis,cis-delta7,25-3-hydroxyC44:2-[acp] + NADP(+)  (intracellular)
   Genes: MetaCyc_GHP6_2130_MONOMER

299. MNXR62742_i, EC 1.1.1.100
   H(+) + NADPH + a 3-oxo-docosapentaenoyl [acp] <-> NADP(+) + 3R-hydroxy-docosapentaenoyl [acp]  (intracellular)